AGORA2 Blautia torques ERR2221100: Thiamine metabolism
Organism: Blautia torques ERR2221100
8 reactions and 12 genes.

1. 4-amino-5-hydroxymethyl-2-methylpyrimidine synthetase (AHMMPS)
   5-amino-1-(5-phospho-D-ribosyl)imidazole + H2O → 4-Amino-5-hydroxymethyl-2-methylpyrimidine + glycolaldehyde + 0.5 O2 + phosphate  (cytosol)
   Genes: ERR2221100.contigs.RAST.CDS.472

2. hydroxymethylpyrimidine kinase (ATP) (HMPK1), EC 2.7.1.49
   4-Amino-5-hydroxymethyl-2-methylpyrimidine + ATP → 4-Amino-2-methyl-5-phosphomethylpyrimidine + ADP + H+  (cytosol)
   Genes: ERR2221100.contigs.RAST.CDS.1369

3. phosphomethylpyrimidine kinase (PMPK), EC 2.7.4.7
   4-Amino-2-methyl-5-phosphomethylpyrimidine + ATP → 2-Methyl-4-amino-5-hydroxymethylpyrimidine diphosphate + ADP  (cytosol)
   Genes: ERR2221100.contigs.RAST.CDS.1369

4. thiamine-phosphate diphosphorylase (TMPPP), EC 2.5.1.3
   2-Methyl-4-amino-5-hydroxymethylpyrimidine diphosphate + 4-Methyl-5-(2-phosphoethyl)-thiazole + H+ → Diphosphate + Thiamin monophosphate  (cytosol)
   Genes: ERR2221100.contigs.RAST.CDS.1426

5. 4-amino-2-methyl-5-phosphomethylpyrimidine synthetase (AMPMS2)
   5-amino-1-(5-phospho-D-ribosyl)imidazole + H2O + NAD+ → 4-Amino-2-methyl-5-phosphomethylpyrimidine + 2 Formate + 3 H+ + NADH  (cytosol)

6. hydroxyethylthiazole kinase (HETZK), EC 2.7.1.50
   4-Methyl-5-(2-hydroxyethyl)-thiazole + ATP → 4-Methyl-5-(2-phosphoethyl)-thiazole + ADP + H+  (cytosol)
   Genes: ERR2221100.contigs.RAST.CDS.1425

7. thiazole phosphate synthesis (THZPSN)
   ATP + L-cysteine + 1-deoxy-D-xylulose 5-phosphate + L-tyrosine → 4-Hydroxy-benzyl alcohol + 4-Methyl-5-(2-phosphoethyl)-thiazole + L-alanine + AMP + CO2 + H2O + H+ + Diphosphate  (cytosol)
   Genes: ERR2221100.contigs.RAST.CDS.1119 and ERR2221100.contigs.RAST.CDS.1120 and unknown gene and ERR2221100.contigs.RAST.CDS.2478 and ERR2221100.contigs.RAST.CDS.1121 and (ERR2221100.contigs.RAST.CDS.680 or ERR2221100.contigs.RAST.CDS.1281 or ERR2221100.contigs.RAST.CDS.2479)

8. Thiamin Pyrophosphokinase (Ec 2.7.6.2) (TMDPK)
   ATP + Thiamin → AMP + H+ + Thiamine diphosphate  (cytosol)
   Genes: ERR2221100.contigs.RAST.CDS.1343

Genes: ERR2221100.contigs.RAST.CDS.472, ERR2221100.contigs.RAST.CDS.1425, ERR2221100.contigs.RAST.CDS.1369, ERR2221100.contigs.RAST.CDS.1119, ERR2221100.contigs.RAST.CDS.1120, ERR2221100.contigs.RAST.CDS.2478, ERR2221100.contigs.RAST.CDS.1121, ERR2221100.contigs.RAST.CDS.680, ERR2221100.contigs.RAST.CDS.1281, ERR2221100.contigs.RAST.CDS.2479, ERR2221100.contigs.RAST.CDS.1343, ERR2221100.contigs.RAST.CDS.1426